Cardiolipin Biosynthesis CL(i-12:0/i-21:0/a-21:0/i-12:0) (SMP0054049, PW054957)

Organism: Homo sapiens
Category: Disease

Summary:
Cardiolipin (CL) is an important component of the inner mitochondrial membrane where it constitutes about 20% of the total lipid composition. It is essential for the optimal function of numerous enzymes that are involved in mitochondrial energy metabolism. (Wikipedia) Cardiolipin biosynthesis occurs mainly in the mitochondria, but there also exists an alternative synthesis route for CDP-diacylglycerol that takes place in the endoplasmic reticulum. This second route may supplement this pathway. All membrane-localized enzymes are coloured dark green in the image. First, dihydroxyacetone phosphate (or glycerone phosphate) from glycolysis is used by the cytosolic enzyme glycerol-3-phosphate dehydrogenase [NAD(+)] to synthesize sn-glycerol 3-phosphate. Second, the mitochondrial outer membrane enzyme glycerol-3-phosphate acyltransferase esterifies an acyl-group to the sn-1 position of sn-glycerol 3-phosphate to form 1-acyl-sn-glycerol 3-phosphate (lysophosphatidic acid or LPA). Third, the enzyme 1-acyl-sn-glycerol-3-phosphate acyltransferase converts LPA into phosphatidic acid (PA or 1,2-diacyl-sn-glycerol 3-phosphate) by esterifying an acyl-group to the sn-2 position of the glycerol backbone. PA is then transferred to the inner mitochondrial membrane to continue cardiolipin synthesis. Fourth, magnesium-dependent phosphatidate cytidylyltransferase catalyzes the conversion of PA into CDP-diacylglycerol. Fifth, CDP-diacylglycerol--glycerol-3-phosphate 3-phosphatidyltransferase synthesizes phosphatidylglycerophosphate (PGP). Sixth, phosphatidylglycerophosphatase and protein-tyrosine phosphatase dephosphorylates PGP to form phosphatidylglycerol (PG). Last, cardiolipin synthase catalyzes the synthesis of cardiolipin by transferring a phosphatidyl group from a second CDP-diacylglycerol to PG. It requires a divalent metal cation cofactor. Newly synthesized cardiolipins undergo remodeling, a process carried out by the enzyme tafazzin. A mutated tafazzin gene disrupts this post-synthetic remodeling and causes Barth syndrome (BTHS), an X-linked human disease (PMID: 16973164). BTHS patients seem to lack acyl specificity and consequently, many potential cardiolipin species can exist (PMID: 16226238).

Reactions:
1. NADH + Dihydroxyacetone phosphate + Hydrogen Ion => NAD + Glycerol 3-phosphate; catalyst: Glycerol-3-phosphate dehydrogenase [NAD(+)], cytoplasmic (GPD1)
2. Isododecanoyl-CoA + Glycerol 3-phosphate => Coenzyme A + LPA(i-12:0/0:0); catalyst: Glycerol-3-phosphate acyltransferase 1, mitochondrial (GPAM)
3. LPA(i-12:0/0:0) + Isoheneicosanoyl-CoA => Coenzyme A + PA(i-12:0/i-21:0); catalyst: 1-acyl-sn-glycerol-3-phosphate acyltransferase epsilon (AGPAT5)
4. Cytidine triphosphate + PA(i-12:0/i-21:0) => CDP-DG(i-12:0/i-21:0) + Pyrophosphate; catalyst: Phosphatidate cytidylyltransferase 2 (CDS2); EC 2.7.7.41
5. CDP-DG(i-12:0/i-21:0) + Glycerol 3-phosphate => Cytidine monophosphate + PGP(i-12:0/i-21:0); catalyst: CDP-diacylglycerol--glycerol-3-phosphate 3-phosphatidyltransferase, mitochondrial (PGS1); EC 2.7.8.5
6. Water + PGP(i-12:0/i-21:0) => Phosphate + PG(i-12:0/i-21:0); catalyst: Phosphatidylglycerophosphatase and protein-tyrosine phosphatase 1 (PTPMT1)
7. CDP-DG(a-21:0/i-12:0) + PG(i-12:0/i-21:0) => Cytidine monophosphate + CL(i-12:0/i-21:0/a-21:0/i-12:0); catalyst: Cardiolipin synthase (CRLS1)

Linked pathways:
Glycolysis via Dihydroxyacetone phosphate

Proteins:
Phosphatidate cytidylyltransferase 2 (CDS2, O95674); Cardiolipin synthase (CRLS1, Q9UJA2); CDP-diacylglycerol--glycerol-3-phosphate 3-phosphatidyltransferase, mitochondrial (PGS1, Q32NB8); Glycerol-3-phosphate acyltransferase 1, mitochondrial (GPAM, Q9HCL2); Glycerol-3-phosphate dehydrogenase [NAD(+)], cytoplasmic (GPD1, P21695); Phosphatidylglycerophosphatase and protein-tyrosine phosphatase 1 (PTPMT1, Q8WUK0); 1-acyl-sn-glycerol-3-phosphate acyltransferase epsilon (AGPAT5, Q9NUQ2)

Metabolites:
CDP-DG(a-21:0/i-12:0); CDP-DG(i-12:0/i-21:0); CL(i-12:0/i-21:0/a-21:0/i-12:0); Coenzyme A; Cytidine monophosphate; Cytidine triphosphate; Dihydroxyacetone phosphate; Glycerol 3-phosphate; Hydrogen Ion; Isododecanoyl-CoA; Isoheneicosanoyl-CoA; LPA(i-12:0/0:0); NAD; NADH; PA(i-12:0/i-21:0); PG(i-12:0/i-21:0); PGP(i-12:0/i-21:0); Phosphate; Pyrophosphate; Water

References:
PMID 16678169, PMID 21173190, PMID 22409430, PMID 18238778, PMID 16460752, PMID 24549054, PMID 7772607, PMID 14702039, PMID 17974005